One subsystem of 2702.154 (emmamglass/Gardnerella_Pangenome), a genome-scale metabolic model of Gardnerella vaginalis: 4 reactions and 1 gene.
The model file names no subsystems; reactions are grouped by the subsystem or pathway that their identifiers have in BiGG, VMH, KEGG or MetaCyc, so a group may be only a fragment of its pathway.
The model names genes by KEGG entries, such as lmoi:VV02_08280. These are probably homologs, not this organism's own genes.

reaction | equation | compartment | EC | gene rule | PMID
4-isopropenyl-7-methyloxepan-2-one lactonohydrolase | (4S,7R)-4-Isopropenyl-7-methyl-2-oxo-oxepanone + H2O -> (3S)-6-Hydroxy-3-isopropenyl-heptanoate + H+ | cytosol | 3.1.1.83 | lmoi:VV02_08280 | -
Monoterpene Epsilon-Lactone Hydrolase | (3S,6S)-6-Isopropenyl-3-methyl-2-oxo-oxepanone -> (5S)-6-Hydroxy-5-isopropenyl-2-methylhexanoate | cytosol | 3.1.1.83 | lmoi:VV02_08280 | -
Monoterpene Epsilon-Lactone Hydrolase | (4R,7R)-4-Isopropenyl-7-methyl-2-oxo-oxepanone -> (3R)-6-Hydroxy-3-isopropenyl-heptanoate | cytosol | 3.1.1.83 | lmoi:VV02_08280 | -
Isopropenylmethyloxepan-2-One Lactonohydrolase | (3S,6R)-6-Isopropenyl-3-methyl-2-oxo-oxepanone -> (5R)-6-Hydroxy-5-isopropenyl-2-methylhexanoate | cytosol | 3.1.1.83 | lmoi:VV02_08280 | -

Subsystem: Limonene and pinene degradation